Pentose phosphate pathway in Streptococcus mutans TCI 268
Subsystem of AGORA2 Streptococcus mutans TCI 268, a genome-scale metabolic model of Streptococcus mutans TCI 268, version 2.01. It holds 14 reactions and 19 genes.

reaction | equation | compartment | EC | gene rule | PMID
HMR_9800: ATP:Sedoheptulose 1-Phosphotransferase | Sedoheptulose + ATP <-> Sedoheptulose 1-phosphate + ADP + H+ | cytosol | 2.7.1.3 | KC3_RS0104925 | -
PPM: Phosphopentomutase | alpha-D-Ribose 1-phosphate <-> alpha-D-Ribose 5-phosphate | cytosol | 5.4.2.-, 5.4.2.2, 5.4.2.7 | WP_019320713.1 or KC3_RS0105400 | -
PRPPS: Phosphoribosylpyrophosphate Synthetase | ATP + alpha-D-Ribose 5-phosphate <-> AMP + H+ + 5-Phospho-alpha-D-ribose 1-diphosphate | cytosol | 2.7.6.1 | KC3_RS0104560 or KC3_RS0100135 | -
RPI: Ribose-5-Phosphate Isomerase | alpha-D-Ribose 5-phosphate <-> D-ribulose 5-phosphate(2-) | cytosol | 5.3.1.6 | KC3_RS0105405 or WP_019320714.1 | -
RPE: Ribulose 5-Phosphate 3-Epimerase | D-ribulose 5-phosphate(2-) <-> D-xylulose 5-phosphate(2-) | cytosol | 5.1.3.1 | (WP_002270334.1 or KC3_RS0101440) or (KC3_RS0106340 or WP_002267185.1) | -
TKT1: Transketolase | alpha-D-Ribose 5-phosphate + D-xylulose 5-phosphate(2-) <-> Glyceraldehyde 3-phosphate + Sedoheptulose 7-phosphate | cytosol | 2.2.1.1 | WP_002274399.1 or KC3_RS0101145 | -
DRPAr: 2-Deoxy-D-ribose-5-phosphate acetaldehyde-lyase | 2-deoxy-D-ribose 5-phosphate(2-) <-> Acetaldehyde + Glyceraldehyde 3-phosphate | cytosol | 4.1.2.4 | KC3_RS0104910 | -
TALA: Transaldolase | Glyceraldehyde 3-phosphate + Sedoheptulose 7-phosphate <-> D-Erythrose 4-phosphate + D-Fructose 6-phosphate | cytosol | 2.2.1.2 | KC3_RS0102080 or (WP_002267740.1 or I6L88_RS07820 [WP_002262762.1]) | -
FBA3: Sedoheptulose 1,7-bisphosphate D-glyceraldehyde-3-phosphate-lyase | Sedoheptulose 1,7-bisphosphate <-> Dihydroxyacetone phosphate + D-Erythrose 4-phosphate | cytosol | 4.1.2.13 | KC3_RS0100440 | -
TKT2: Transketolase | D-Erythrose 4-phosphate + D-xylulose 5-phosphate(2-) <-> D-Fructose 6-phosphate + Glyceraldehyde 3-phosphate | cytosol | 2.2.1.1 | WP_002274399.1 or KC3_RS0101145 | -
PFK_3: ATPSedoheptulose 7-phosphate 1-phosphotransferase | ATP + Sedoheptulose 7-phosphate -> ADP + H+ + Sedoheptulose 1,7-bisphosphate | cytosol | 2.7.1.11 | KC3_RS0105215 | -
XYLTD_Dr: Xylitol Dehydrogenase (D-Xyulose-Forming) | NAD+ + xylitol <-> H+ + NADH + D-xylulose | cytosol | 1.1.1.9 | - | -
XYLK: Xylulokinase | ATP + D-xylulose -> ADP + H+ + D-xylulose 5-phosphate(2-) | cytosol | 2.7.1.17 | - | -
r0570: 2-Deoxy-D-Ribose 1-Phosphate 1, 5-Phosphomutase Ec:5.4.2.7 | 2-Deoxy-D-ribose 1-phosphate <-> 2-deoxy-D-ribose 5-phosphate(2-) | cytosol | 5.4.2.7 | WP_019320713.1 or KC3_RS0105400 | -